Heparan sulfate degradation in Homo sapiens
Subsystem of blankName (kaist-sbml/BtaSBML2964), a genome-scale metabolic model of Homo sapiens. It holds 30 reactions and 13 genes.

1. MAR07225, EC 3.2.1.166
   H2O + heparan sulfate proteoglycan → [protein]-L-serine + heparan sulfate, free chain  (lysosome)
   Genes: HPSE2 or HPSE
   MetaNetX MNXR100738

2. MAR07226, EC 3.1.6.14
   H2O + heparan sulfate, free chain → H+ + heparan sulfate, degradation product 1 + sulfate  (lysosome)
   Genes: GNS
   MetaNetX MNXR104219

3. MAR07227, EC 3.10.1.1
   H2O + heparan sulfate, degradation product 1 → H+ + heparan sulfate, degradation product 2 + sulfate  (lysosome)
   Genes: SGSH
   MetaNetX MNXR100705

4. MAR07228, EC 2.3.1.78
   acetyl-CoA [cytosol] + heparan sulfate, degradation product 2 [lysosome] → CoA [cytosol] + H+ [lysosome] + heparan sulfate, degradation product 3 [lysosome]
   Genes: HGSNAT
   MetaNetX MNXR100709

5. MAR07229, EC 3.2.1.50
   H2O + heparan sulfate, degradation product 3 → heparan sulfate, degradation product 4 + N-acetylglucosamine  (lysosome)
   Genes: NAGLU
   MetaNetX MNXR100189

6. MAR07230, EC 3.2.1.76
   H2O + heparan sulfate, degradation product 4 → heparan sulfate, degradation product 5 + L-iduronic acid  (lysosome)
   Genes: IDUA
   MetaNetX MNXR100797

7. MAR07231, EC 3.1.6.14
   H2O + heparan sulfate, degradation product 5 → H+ + heparan sulfate, degradation product 6 + sulfate  (lysosome)
   Genes: GNS
   MetaNetX MNXR104227

8. MAR07232, EC 3.10.1.1
   H2O + heparan sulfate, degradation product 6 → H+ + heparan sulfate, degradation product 7 + sulfate  (lysosome)
   Genes: SGSH
   MetaNetX MNXR100706

9. MAR07233, EC 2.3.1.78
   acetyl-CoA [cytosol] + heparan sulfate, degradation product 7 [lysosome] → CoA [cytosol] + H+ [lysosome] + heparan sulfate, degradation product 8 [lysosome]
   Genes: HGSNAT
   MetaNetX MNXR100710

10. MAR07234, EC 3.2.1.50
   H2O + heparan sulfate, degradation product 8 → heparan sulfate, degradation product 9 + N-acetylglucosamine  (lysosome)
   Genes: NAGLU
   MetaNetX MNXR100190

11. MAR07235, EC 3.2.1.31
   H2O + heparan sulfate, degradation product 9 → glucuronate + heparan sulfate, degradation product 10  (lysosome)
   Genes: KL or GUSB
   MetaNetX MNXR100156

12. MAR07236
   H2O + heparan sulfate, degradation product 10 → H+ + heparan sulfate, degradation product 11 + sulfate  (lysosome)
   MetaNetX MNXR104168

13. MAR07237, EC 3.1.6.14
   H2O + heparan sulfate, degradation product 11 → H+ + heparan sulfate, degradation product 12 + sulfate  (lysosome)
   Genes: GNS
   MetaNetX MNXR104228

14. MAR07238, EC 3.10.1.1
   H2O + heparan sulfate, degradation product 12 → H+ + heparan sulfate, degradation product 13 + sulfate  (lysosome)
   Genes: SGSH
   MetaNetX MNXR100707

15. MAR07239, EC 2.3.1.78
   acetyl-CoA [cytosol] + heparan sulfate, degradation product 13 [lysosome] → CoA [cytosol] + H+ [lysosome] + heparan sulfate, degradation product 14 [lysosome]
   Genes: HGSNAT
   MetaNetX MNXR100711

16. MAR07240, EC 3.2.1.50
   H2O + heparan sulfate, degradation product 14 → heparan sulfate, degradation product 15 + N-acetylglucosamine  (lysosome)
   Genes: NAGLU
   MetaNetX MNXR100191

17. MAR07241, EC 3.1.6.13
   H2O + heparan sulfate, degradation product 15 → H+ + heparan sulfate, degradation product 16 + sulfate  (lysosome)
   Genes: IDS
   MetaNetX MNXR104159

18. MAR07242, EC 3.2.1.76
   H2O + heparan sulfate, degradation product 16 → heparan sulfate, degradation product 17 + L-iduronic acid  (lysosome)
   Genes: IDUA
   MetaNetX MNXR100798

19. MAR07243
   H2O + heparan sulfate, degradation product 17 → H+ + heparan sulfate, degradation product 18 + sulfate  (lysosome)
   MetaNetX MNXR104169

20. MAR07244, EC 3.10.1.1
   H2O + heparan sulfate, degradation product 18 → H+ + heparan sulfate, degradation product 19 + sulfate  (lysosome)
   Genes: SGSH
   MetaNetX MNXR100708

21. MAR07245, EC 2.3.1.78
   acetyl-CoA [cytosol] + heparan sulfate, degradation product 19 [lysosome] → CoA [cytosol] + H+ [lysosome] + heparan sulfate, degradation product 20 [lysosome]
   Genes: HGSNAT
   MetaNetX MNXR100712

22. MAR07246, EC 3.2.1.50
   H2O + heparan sulfate, degradation product 20 → heparan sulfate, degradation product 21 + N-acetylglucosamine  (lysosome)
   Genes: NAGLU
   MetaNetX MNXR100192

23. MAR07247, EC 3.1.6.13
   H2O + heparan sulfate, degradation product 21 → H+ + heparan sulfate, degradation product 22 + sulfate  (lysosome)
   Genes: IDS
   MetaNetX MNXR104160

24. MAR07248, EC 3.2.1.76
   H2O + heparan sulfate, degradation product 22 → heparan sulfate, degradation product 23 + L-iduronic acid  (lysosome)
   Genes: IDUA
   MetaNetX MNXR100799

25. MAR07249
   H2O + heparan sulfate, degradation product 23 → H+ + heparan sulfate, degradation product 24 + sulfate  (lysosome)
   MetaNetX MNXR104170

26. MAR07250, EC 3.2.1.50
   H2O + heparan sulfate, degradation product 24 → heparan sulfate, degradation product 25 + N-acetylglucosamine  (lysosome)
   Genes: NAGLU
   MetaNetX MNXR100193

27. MAR07251
   3 H2O + heparan sulfate, degradation product 25 → D-xylose + 2 galactose + glucuronate  (lysosome)
   MetaNetX MNXR101071

28. MAR07571, EC 3.2.1.31
   H2O + hyaluronate → glucuronate + hyaluronan degradation product 1  (lysosome)
   Genes: KL or GUSB
   MetaNetX MNXR100162

29. MAR07572, EC 3.2.1.52
   H2O + hyaluronan degradation product 1 → hyaluronan biosynthesis, precursor 1 + N-acetylglucosamine  (lysosome)
   Genes: HEXB or HEXD or HEXA
   MetaNetX MNXR101827

30. MAR07573
   2 H2O + hyaluronan biosynthesis, precursor 1 → glucuronate + N-acetylglucosamine  (lysosome)
   Genes: GUSB
   MetaNetX MNXR100163